guanosine nucleotides degradation III in Lancefieldella rimae ATCC 49626
Subsystem of Generated by homology with MetaCyc database (JunGeng/Microbiota-D3), a genome-scale metabolic model of Lancefieldella rimae ATCC 49626. It holds 3 reactions and 6 genes.

- guanosine + phosphate <-> guanine + alpha-D-ribose-1-phosphate in the system. guanosine phosphorylase (EC 2.4.2.15, 2.4.2.1), encoded by deoD [WP_003148928.1] or ATORI0001_RS06640 [WP_003150426.1]. Rhea 13236; KEGG R02147.
- guanine + H+ + H2O -> ammonium + xanthine in the system. guanine deaminase (EC 3.5.4.3), encoded by ATORI0001_RS06365 [WP_003150284.1]. Rhea 14666; KEGG R01676.
- NAD+ + H2O + xanthine <-> NADH + H+ + urate in the system. xanthine:NAD+ oxidoreductase;xanthine dehydrogenase (EC 1.17.1.4), encoded by xdhA [WP_003150258.1] or xdhC [WP_003150311.1] or xdhB [WP_003150411.1]. Rhea 16672; KEGG R02103.

Genes: xdhA, xdhC, xdhB, ATORI0001_RS06365, deoD, ATORI0001_RS06640